De Novo Triacylglycerol Biosynthesis TG(18:0/20:0/20:4(8Z,11Z,14Z,17Z)) (SMP0018343, PW019218)

Organism: Homo sapiens
Category: Metabolic

Summary
A triglyceride (TG, triacylglycerol, TAG, or triacylglyceride) is an ester derived from glycerol and three fatty acids. Triglycerides are the main constituents of body fat in humans and other animals, as well as vegetable fat. They are also present in the blood to enable the bidirectional transference of adipose fat and blood glucose from the liver, and are a major component of human skin oils. (Wikipedia) De novo biosynthesis of triglycerides is also known as the phosphatidic acid pathway, and it is mainly associated with the liver and adipose tissue. All membrane-localized enzymes are coloured dark green in the image. First, dihydroxyacetone phosphate (or glycerone phosphate) from glycolysis is used by the cytosolic enzyme glycerol-3-phosphate dehydrogenase [NAD(+)] to synthesize sn-glycerol 3-phosphate. Second, the mitochondrial outer membrane enzyme glycerol-3-phosphate acyltransferase esterifies an acyl-group to the sn-1 position of sn-glycerol 3-phosphate to form 1-acyl-sn-glycerol 3-phosphate (lysophosphatidic acid or LPA). The next three steps are localized to the endoplasmic reticulum membrane. The enzyme 1-acyl-sn-glycerol-3-phosphate acyltransferase converts LPA into phosphatidic acid (1,2-diacyl-sn-glycerol 3-phosphate) by esterifying an acyl-group to the sn-2 position of the glycerol backbone. Next, magnesium-dependent phosphatidate phosphatase catalyzes the conversion of phosphatidic acid into diacylglycerol. Last, the enzyme diacylglycerol O-acyltransferase synthesizes triacylglycerol from diacylglycerol and a fatty acyl-CoA.

Proteins
Glycerol-3-phosphate acyltransferase 1, mitochondrial (GPAM, Q9HCL2); Glycerol-3-phosphate dehydrogenase [NAD(+)], cytoplasmic (GPD1, P21695); 1-acyl-sn-glycerol-3-phosphate acyltransferase alpha (AGPAT1, Q99943); Diacylglycerol O-acyltransferase 1 (DGAT1, O75907); Phosphatidate phosphatase LPIN1 (LPIN1, Q14693)

Metabolites
Coenzyme A; DG(18:0/20:0/0:0); Dihydroxyacetone phosphate; Eicosanoyl-CoA; Eicosatetraenoyl-CoA; Glycerol 3-phosphate; Hydrogen Ion; LPA(18:0/0:0); NAD; NADH; PA(18:0/20:0); Phosphate; Stearoyl-CoA; TG(18:0/20:0/20:4(8Z,11Z,14Z,17Z)); Water

Reactions
1. NADH + Dihydroxyacetone phosphate + Hydrogen Ion => NAD + Glycerol 3-phosphate; catalysed by Glycerol-3-phosphate dehydrogenase [NAD(+)], cytoplasmic (GPD1)
2. Stearoyl-CoA + Glycerol 3-phosphate => Coenzyme A + LPA(18:0/0:0); catalysed by Glycerol-3-phosphate acyltransferase 1, mitochondrial (GPAM)
3. Eicosanoyl-CoA + LPA(18:0/0:0) => Coenzyme A + PA(18:0/20:0); catalysed by 1-acyl-sn-glycerol-3-phosphate acyltransferase alpha (AGPAT1)
4. PA(18:0/20:0) + Water => DG(18:0/20:0/0:0) + Phosphate; catalysed by Phosphatidate phosphatase LPIN1 (LPIN1)
5. DG(18:0/20:0/0:0) + Eicosatetraenoyl-CoA => TG(18:0/20:0/20:4(8Z,11Z,14Z,17Z)) + Coenzyme A; catalysed by Diacylglycerol O-acyltransferase 1 (DGAT1)

Linked pathways
Glycolysis via Dihydroxyacetone phosphate

References
PMID 18238778, PMID 21873652, PMID 16214399, PMID 8944226, PMID 24549054, PMID 7772607, PMID 14702039, PMID 17974005